AGORA 1.03 Fusobacterium ulcerans ATCC 49185: Urea cycle
Organism: Fusobacterium ulcerans ATCC 49185
3 reactions and 3 genes.

reaction | equation | compartment | EC | gene rule | PMID
Acetylornithine deacetylase, reversible | N(2)-acetyl-L-ornithine + H2O <-> acetate + Ornithine | cytosol | - | 469617.3.peg.141 or 469617.3.peg.319 | -
Ornithine Decarboxylase | H+ + Ornithine -> CO2 + Putrescine | cytosol | 4.1.1.17 | 469617.3.peg.2817 | -
L-Glutamate 5-Semialdehyde Dehydratase (Spontaneous) | L-Glutamate 5-semialdehyde -> 1-Pyrroline-5-carboxylate + H2O + H+ | cytosol | - | - | -

Genes: 469617.3.peg.141, 469617.3.peg.319, 469617.3.peg.2817